Vitamins and Cofactor Biosynthesis in an organism or community that the file does not name
Subsystem of lane122s000605_bin.3.p (franciscozorrilla/soil_auxo), a genome-scale metabolic model of an organism or community that the file does not name. It holds 5 reactions and 4 genes.
The model file names no subsystems; reactions are grouped by the subsystem or pathway that their identifiers have in BiGG, VMH, KEGG or MetaCyc, so a group may be only a fragment of its pathway.

1. Acyl Carrier Protein Synthase (ACPS), EC 3.6.1.-
   Coenzyme A + H2O => 2 H+ + Pantetheine 4'-phosphate + Adenosine 3',5'-bisphosphate  (cytosol)
   Genes: NODE_807_length_2623_cov_1_527101_4

2. Adenosylcobinamide-phosphate synthase (ADCPS1), EC 6.3.1.10
   Adenosyl-cobyric acid + 1-Aminopropan-2-ol + ATP => Adenosyl cobinamide + ADP + H+ + Phosphate  (cytosol)
   Genes: NODE_31_length_9100_cov_1_802172_8

3. Adenosylcobinamide-phosphate synthase (ADCPS2), EC 6.3.1.10
   Adenosyl-cobyric acid + D-1-Aminopropan-2-ol O-phosphate + ATP => Adenosyl cobinamide phosphate + ADP + H+ + Phosphate  (cytosol)
   Genes: NODE_31_length_9100_cov_1_802172_8

4. 5,10-methylenetetrahydrofolate reductase (FADH2) (MTHFR), EC 1.7.99.5
   Flavin adenine dinucleotide reduced + H+ + 5,10-Methylenetetrahydrofolate => 5-Methyltetrahydrofolate + Flavin adenine dinucleotide oxidized  (cytosol)

5. Phosphopantothenate-cysteine ligase (PPNCL), EC 6.3.2.5
   D-4'-Phosphopantothenate + CTP + L-Cysteine => N-((R)-4-Phosphopantothenoyl)-L-cysteine + CDP + H+ + Phosphate  (cytosol)
   Genes: NODE_71_length_7219_cov_1_851022_8 or NODE_9_length_11718_cov_1_865046_3

Genes: NODE_807_length_2623_cov_1_527101_4, NODE_31_length_9100_cov_1_802172_8, NODE_71_length_7219_cov_1_851022_8, NODE_9_length_11718_cov_1_865046_3